One subsystem of Pseudomonas aeruginosa UCBPP-PA14 MUC5B (ccomee/python-file), a genome-scale metabolic model of Pseudomonas aeruginosa UCBPP-PA14: 5 reactions and 27 genes.

1. NADH dehydrogenase (ubiquinone-8 & 5 protons), EC 1.6.5.3
   NADH [cytosol] + 5 H+ [cytosol] + Ubiquinone-8 [cytosol] → NAD [cytosol] + Ubiquinol-8 [cytosol] + 4 H+ [periplasm]
   Genes: nuoA and nuoB and nuoD and nuoE and nuoF and nuoG and nuoH and nuoI and nuoJ and nuoK and nuoL and nuoM and nuoN
   Note: *DDP 05/21/20 - moved extracellular hydrogen to periplasm to resolve ATP synthase loop; *JAB 04/16/14 - fixed ub8 ref; JAB 01/31/14 - switched reaction directionality to match MetaCyc

2. ATP synthase (four protons for one ATP), EC 3.6.3.14
   ADP [cytosol] + Phosphate [cytosol] + 4 H+ [periplasm] → H2O [cytosol] + ATP [cytosol] + 3 H+ [cytosol]
   Genes: atpA and atpB and atpC and atpD and atpE and atpF and atpG and atpH and atpI
   Note: *DDP 05/21/20 - moved extracellular hydrogen to periplasm to resolve ATP synthase loop; *JAB 02/19/14 - removed PA1104 or PA1697 isozymes from ATP synthase operon

3. Inorganic diphosphatase, EC 3.6.1.1
   H2O + PPi → 2 Phosphate + H+  (cytosol)
   Genes: ppa
   Note: *PY 06/11/14 Changed number of H+ in products from 2 to 1 to fix mass imbalance.

4. cytochrome-c reductase (ubiquinone), EC 1.10.2.2
   2 H+ [cytosol] + 2 Cytochrome c3+ [cytosol] + Ubiquinol-8 [cytosol] → 2 Cytochrome c2+ [cytosol] + Ubiquinone-8 [cytosol] + 4 H+ [periplasm]
   Genes: PA14_57570 and PA14_57560 and PA14_57540
   Note: *DDP 05/21/20 - moved extracellular hydrogen to periplasm to resolve ATP synthase loop; *JAB 04/16/14 - fixed ub8 ref;

5. Ferrocytochrome-c:hydrogen-peroxide oxidoreductase, EC 1.11.1.5
   H2O2 + 2 H+ + 2 Cytochrome c2+ → 2 H2O + 2 Cytochrome c3+  (cytosol)
   Genes: ccpR

Subsystem: Oxidative phosphorylation